Pathway: Carbon metabolism - Dehalobacter sp. CF
KEGG pathway dec01200
Organism: Dehalobacter sp. CF (Prokaryotes > Bacteria > Clostridia > Dehalobacter)
Derived from the reference map by orthology, which does not show that the pathway is active here.
Class: Pathway map

Carbon metabolism is the most basic aspect of life. This map presents an overall view of central carbon metabolism, where the number of carbons is shown for each compound denoted by a circle, excluding a cofactor (CoA, CoM, THF, or THMPT) that is replaced by an asterisk. The map contains carbon utilization pathways of glycolysis (map00010), pentose phosphate pathway (map00030), and citrate cycle (map00020), and six known carbon fixation pathways (map00710 and map00720) as well as some pathways of methane metabolism (map00680). The six carbon fixation pathways are: (1) reductive pentose phosphate cycle (Calvin cycle) in plants and cyanobacteria that perform oxygenic photosynthesis, (2) reductive citrate cycle in photosynthetic green sulfur bacteria and some chemolithoautotrophs, (3) 3-hydroxypropionate bi-cycle in photosynthetic green nonsulfur bacteria, two variants of 4-hydroxybutyrate pathways in Crenarchaeota called (4) hydroxypropionate-hydroxybutyrate cycle and (5) dicarboxylate-hydroxybutyrate cycle, and (6) reductive acetyl-CoA pathway in methanogenic bacteria.

Reductive acetyl-CoA pathway (Wood-Ljungdahl pathway) (module M00377, complete in this genome):
1) CO2 <=> CO. CO + H2O + 2 Oxidized ferredoxin <=> CO2 + 2 Reduced ferredoxin + 2 H+ (R07157, EC 1.2.7.4). Catalysed by anaerobic carbon-monoxide dehydrogenase catalytic subunit: cooS1 (DCF50_p290).
2) From the substrate of step 1: CO2 => Formate. Formate + NADP+ <=> CO2 + NADPH + H+ (R00134, EC 1.17.1.10). Catalysed by formate dehydrogenase (NADP+) alpha subunit: DCF50_p1622.
3) Formate + Tetrahydrofolate => 10-Formyltetrahydrofolate. Tetrahydrofolate + Formate + ATP <=> ADP + Orthophosphate + 10-Formyltetrahydrofolate (R00943, EC 6.3.4.3). Catalysed by formate--tetrahydrofolate ligase: DCF50_p295.
4) 10-Formyltetrahydrofolate => 5,10-Methenyltetrahydrofolate. 5,10-Methenyltetrahydrofolate + H2O <=> 10-Formyltetrahydrofolate + H+ (R01655, EC 3.5.4.9). Catalysed by methylenetetrahydrofolate dehydrogenase (NADP+) / methenyltetrahydrofolate cyclohydrolase: DCF50_p293; methenyltetrahydrofolate cyclohydrolase: DCF50_p294.
5) 5,10-Methenyltetrahydrofolate => 5,10-Methylenetetrahydrofolate. 5,10-Methylenetetrahydrofolate + NADP+ <=> 5,10-Methenyltetrahydrofolate + NADPH (R01220, EC 1.5.1.5). Catalysed by methylenetetrahydrofolate dehydrogenase (NADP+) / methenyltetrahydrofolate cyclohydrolase: DCF50_p293.
6) 5,10-Methylenetetrahydrofolate => 5-Methyltetrahydrofolate. 5-Methyltetrahydrofolate + NAD+ <=> 5,10-Methylenetetrahydrofolate + NADH + H+ (R07168, EC 1.5.1.54). Catalysed by methylenetetrahydrofolate reductase (NADH): DCF50_p2193, DCF50_p2323, DCF50_p297.
7) CO + 5-Methyltetrahydrofolate => Tetrahydrofolate + Acetyl-CoA. 5-Methyltetrahydrofolate + Co(I) corrinoid protein + H+ <=> Methyl-Co(III) corrinoid protein + Tetrahydrofolate (R02289, EC 2.1.1.258). Catalysed by 5-methyltetrahydrofolate corrinoid/iron sulfur protein methyltransferase: DCF50_p1224, DCF50_p2029, DCF50_p2416, DCF50_p285, DCF50_p292. Then: Acetyl-CoA + Co(I) corrinoid protein + H+ <=> CO + Methyl-Co(III) corrinoid protein + CoA (R08433, EC 2.3.1.169). Catalysed by acetyl-CoA synthase: DCF50_p284. Alternatively: Tetrahydrofolate + Acetyl-CoA <=> 5-Methyltetrahydrofolate + CoA + CO (R10243, EC 2.1.1.258, 2.3.1.169). Catalysed by acetyl-CoA decarbonylase/synthase, CODH/ACS complex subunit delta: acsD (DCF50_p287); acetyl-CoA decarbonylase/synthase, CODH/ACS complex subunit gamma: acsC (DCF50_p286); acetyl-CoA synthase: DCF50_p284; 5-methyltetrahydrofolate corrinoid/iron sulfur protein methyltransferase: DCF50_p1224, DCF50_p2029, DCF50_p2416, DCF50_p285, DCF50_p292.

Glycolysis, core module involving three-carbon compounds (module M00002, complete in this genome):
1) Glycerone phosphate <=> D-Glyceraldehyde 3-phosphate. D-Glyceraldehyde 3-phosphate <=> Glycerone phosphate (R01015, EC 5.3.1.1). Catalysed by triosephosphate isomerase (TIM): DCF50_p2828.
2) D-Glyceraldehyde 3-phosphate <=> 3-Phospho-D-glyceroyl phosphate. D-Glyceraldehyde 3-phosphate + Orthophosphate + NAD+ <=> 3-Phospho-D-glyceroyl phosphate + NADH + H+ (R01061, EC 1.2.1.12). Catalysed by glyceraldehyde 3-phosphate dehydrogenase (phosphorylating): DCF50_p652.
3) 3-Phospho-D-glyceroyl phosphate <=> 3-Phospho-D-glycerate. ATP + 3-Phospho-D-glycerate <=> ADP + 3-Phospho-D-glyceroyl phosphate (R01512, EC 2.7.2.3). Catalysed by phosphoglycerate kinase: DCF50_p2829.
4) 3-Phospho-D-glycerate <=> 2-Phospho-D-glycerate. 2-Phospho-D-glycerate <=> 3-Phospho-D-glycerate (R01518, EC 5.4.2.12). Catalysed by 2,3-bisphosphoglycerate-independent phosphoglycerate mutase: DCF50_p2827; 2,3-bisphosphoglycerate-independent phosphoglycerate mutase: DCF50_p801.
5) 2-Phospho-D-glycerate <=> Phosphoenolpyruvate. 2-Phospho-D-glycerate <=> Phosphoenolpyruvate + H2O (R00658, EC 4.2.1.11). Catalysed by enolase 1/2/3: DCF50_p2826.
6) Phosphoenolpyruvate => Pyruvate. ATP + Pyruvate <=> ADP + Phosphoenolpyruvate (R00200, EC 2.7.1.40). Catalysed by pyruvate kinase: DCF50_p653.

Pentose phosphate pathway, non-oxidative phase, fructose-6P => ribose-5P (module M00007, complete in this genome):
1) D-Fructose 6-phosphate + D-Glyceraldehyde 3-phosphate <=> D-Erythrose 4-phosphate + D-Xylulose 5-phosphate (R01067, EC 2.2.1.1). Catalysed by transketolase: DCF50_p1570, DCF50_p1571, DCF50_p2853, DCF50_p2854.
2) D-Erythrose 4-phosphate + D-Fructose 6-phosphate <=> Sedoheptulose 7-phosphate + D-Glyceraldehyde 3-phosphate. Sedoheptulose 7-phosphate + D-Glyceraldehyde 3-phosphate <=> D-Erythrose 4-phosphate + D-Fructose 6-phosphate (R08575, EC 2.2.1.2). Catalysed by transaldolase: DCF50_p2900.
3) Sedoheptulose 7-phosphate + D-Glyceraldehyde 3-phosphate <=> D-Ribose 5-phosphate + D-Xylulose 5-phosphate (R01641, EC 2.2.1.1). Catalysed by transketolase: DCF50_p1570, DCF50_p1571, DCF50_p2853, DCF50_p2854.
4) D-Xylulose 5-phosphate <=> D-Ribulose 5-phosphate. D-Ribulose 5-phosphate <=> D-Xylulose 5-phosphate (R01529, EC 5.1.3.1). Catalysed by ribulose-phosphate 3-epimerase: DCF50_p2178.
5) D-Ribulose 5-phosphate <=> D-Ribose 5-phosphate. D-Ribose 5-phosphate <=> D-Ribulose 5-phosphate (R01056, EC 5.3.1.6). Catalysed by ribose 5-phosphate isomerase B: DCF50_p2891.

Pyruvate oxidation, pyruvate => acetyl-CoA (module M00307, complete in this genome):
1) Pyruvate + Thiamin diphosphate => 2-(alpha-Hydroxyethyl)thiamine diphosphate. Reaction R00014. No gene is listed for this step.
2) 2-(alpha-Hydroxyethyl)thiamine diphosphate + Enzyme N6-(lipoyl)lysine => [Dihydrolipoyllysine-residue acetyltransferase] S-acetyldihydrolipoyllysine + Thiamin diphosphate. Reaction R03270. No gene is listed for this step.
3) [Dihydrolipoyllysine-residue acetyltransferase] S-acetyldihydrolipoyllysine => Acetyl-CoA + Enzyme N6-(dihydrolipoyl)lysine. Reaction R02569. No gene is listed for this step.
Alternative to steps 1-3: Pyruvate => Acetyl-CoA. Pyruvate + CoA + NAD+ <=> Acetyl-CoA + CO2 + NADH + H+ (R00209, EC 1.2.1.104). Catalysed by dihydrolipoyl dehydrogenase: DCF50_p216. Alternatively: 2 Reduced ferredoxin + Acetyl-CoA + CO2 + 2 H+ <=> 2 Oxidized ferredoxin + Pyruvate + CoA (R01196, EC 1.2.7.1, 1.2.7.11). Catalysed by 2-oxoglutarate/2-oxoacid ferredoxin oxidoreductase subunit alpha: DCF50_p980; 2-oxoglutarate/2-oxoacid ferredoxin oxidoreductase subunit beta: DCF50_p979; pyruvate-ferredoxin/flavodoxin oxidoreductase: DCF50_p269, DCF50_p2740. Alternatively: Pyruvate + CoA + Oxidized flavodoxin <=> Acetyl-CoA + CO2 + Reduced flavodoxin (R10866, EC 1.2.8.1). Catalysed by pyruvate-ferredoxin/flavodoxin oxidoreductase: DCF50_p269, DCF50_p2740.
4) Enzyme N6-(dihydrolipoyl)lysine => Enzyme N6-(lipoyl)lysine. Enzyme N6-(dihydrolipoyl)lysine + NAD+ <=> Enzyme N6-(lipoyl)lysine + NADH + H+ (R07618, EC 1.8.1.4). Catalysed by dihydrolipoyl dehydrogenase: DCF50_p216.

Cysteine biosynthesis, serine => cysteine (module M00021, complete in this genome):
1) L-Serine => O-Acetyl-L-serine. L-Serine + Acetyl-CoA <=> O-Acetyl-L-serine + CoA (R00586, EC 2.3.1.30). Catalysed by serine O-acetyltransferase: DCF50_p1753.
2) O-Acetyl-L-serine + Hydrogen sulfide => L-Cysteine. O-Acetyl-L-serine + Hydrogen sulfide <=> L-Cysteine + Acetate (R00897, EC 2.5.1.47). Catalysed by cysteine synthase: DCF50_p1751, DCF50_p1764.

Citrate cycle, first carbon oxidation, oxaloacetate => 2-oxoglutarate (module M00010, complete in this genome):
1) Oxaloacetate + Acetyl-CoA <=> Citrate. Citrate + CoA <=> Acetyl-CoA + H2O + Oxaloacetate (R00351, EC 2.3.3.5). Catalysed by 2-methylcitrate synthase: DCF50_p2711, DCF50_p2808.
2) Citrate => Isocitrate. Reaction R01325 then R01900 or R01324. No gene is listed for this step.
3) Isocitrate => 2-Oxoglutarate. Isocitrate + NADP+ <=> Oxalosuccinate + NADPH + H+ (R01899, EC 1.1.1.42). Catalysed by isocitrate dehydrogenase: DCF50_p1096. Then: Oxalosuccinate <=> 2-Oxoglutarate + CO2 (R00268, EC 1.1.1.42). Catalysed by isocitrate dehydrogenase: DCF50_p1096. Alternatively: Isocitrate + NADP+ <=> 2-Oxoglutarate + CO2 + NADPH + H+ (R00267, EC 1.1.1.42). Catalysed by isocitrate dehydrogenase: DCF50_p1096.

Phosphate acetyltransferase-acetate kinase pathway, acetyl-CoA => acetate (module M00579, complete in this genome):
1) Acetyl-CoA <=> Acetyl phosphate. Acetyl-CoA + Orthophosphate <=> CoA + Acetyl phosphate (R00230, EC 2.3.1.8). Catalysed by putative phosphotransacetylase: DCF50_p1471.
2) Acetyl phosphate <=> Acetate. ATP + Acetate <=> ADP + Acetyl phosphate (R00315, EC 2.7.2.1). Catalysed by acetate kinase: DCF50_p2165.

Reductive pentose phosphate cycle (Calvin cycle) (module M00165, partly present):
1) CO2 + D-Ribulose 1,5-bisphosphate => 3-Phospho-D-glycerate. Reaction R00024. No gene is listed for this step.
2) 3-Phospho-D-glycerate <=> 3-Phospho-D-glyceroyl phosphate. Reaction R01512 (DCF50_p2829), as in step 3 of module M00002.
3) 3-Phospho-D-glyceroyl phosphate <=> D-Glyceraldehyde 3-phosphate. Reaction R01061 (DCF50_p652), as in step 2 of module M00002.
4) D-Glyceraldehyde 3-phosphate <=> Glycerone phosphate. Reaction R01015 (DCF50_p2828), as in step 1 of module M00002.
5) D-Glyceraldehyde 3-phosphate + Glycerone phosphate <=> D-Fructose 1,6-bisphosphate. D-Fructose 1,6-bisphosphate <=> Glycerone phosphate + D-Glyceraldehyde 3-phosphate (R01068, EC 4.1.2.13). Catalysed by fructose-bisphosphate aldolase, class II: DCF50_p2811.
6) D-Fructose 1,6-bisphosphate => D-Fructose 6-phosphate. D-Fructose 1,6-bisphosphate + H2O <=> D-Fructose 6-phosphate + Orthophosphate (R00762, EC 3.1.3.11). Catalysed by fructose-1,6-bisphosphatase II: DCF50_p2899.
7) D-Fructose 6-phosphate + D-Glyceraldehyde 3-phosphate <=> D-Erythrose 4-phosphate + D-Xylulose 5-phosphate. Reaction R01067 (DCF50_p1570, DCF50_p1571, DCF50_p2853, DCF50_p2854), as in step 1 of module M00007.
8) D-Erythrose 4-phosphate + Glycerone phosphate => Sedoheptulose 1,7-bisphosphate. Sedoheptulose 1,7-bisphosphate <=> Glycerone phosphate + D-Erythrose 4-phosphate (R01829, EC 4.1.2.13). Catalysed by fructose-bisphosphate aldolase, class II: DCF50_p2811.
9) From the product of step 7: D-Erythrose 4-phosphate + D-Fructose 6-phosphate <=> Sedoheptulose 7-phosphate + D-Glyceraldehyde 3-phosphate. Reaction R08575 (DCF50_p2900), as in step 2 of module M00007.
10) From the product of step 8: Sedoheptulose 1,7-bisphosphate => Sedoheptulose 7-phosphate. Reaction R01845. No gene is listed for this step.
11) Sedoheptulose 7-phosphate + D-Glyceraldehyde 3-phosphate <=> D-Ribose 5-phosphate + D-Xylulose 5-phosphate. Reaction R01641 (DCF50_p1570, DCF50_p1571, DCF50_p2853, DCF50_p2854), as in step 3 of module M00007.
12) D-Ribose 5-phosphate <=> D-Ribulose 5-phosphate. Reaction R01056 (DCF50_p2891), as in step 5 of module M00007.
13) From the product of step 11: D-Xylulose 5-phosphate <=> D-Ribulose 5-phosphate. Reaction R01529 (DCF50_p2178), as in step 4 of module M00007.
14) D-Ribulose 5-phosphate => D-Ribulose 1,5-bisphosphate. Reaction R01523. No gene is listed for this step.

Glycolysis (Embden-Meyerhof pathway), glucose => pyruvate (module M00001, partly present):
1) alpha-D-Glucose => alpha-D-Glucose 6-phosphate. Reaction R01786 or R02189 or R09085. No gene is listed for this step.
2) alpha-D-Glucose 6-phosphate <=> D-Fructose 6-phosphate (R13199, EC 5.3.1.9). Catalysed by glucose-6-phosphate isomerase: DCF50_p2790.
3) D-Fructose 6-phosphate => D-Fructose 1,6-bisphosphate. ATP + D-Fructose 6-phosphate <=> ADP + D-Fructose 1,6-bisphosphate (R00756, EC 2.7.1.11). Catalysed by 6-phosphofructokinase 1: DCF50_p872.
4) D-Fructose 1,6-bisphosphate <=> Glycerone phosphate + D-Glyceraldehyde 3-phosphate. Reaction R01068 (DCF50_p2811), as in step 5 of module M00165.
5) Glycerone phosphate <=> D-Glyceraldehyde 3-phosphate. Reaction R01015 (DCF50_p2828), as in step 1 of module M00002.
6) D-Glyceraldehyde 3-phosphate <=> 3-Phospho-D-glyceroyl phosphate. Reaction R01061 (DCF50_p652), as in step 2 of module M00002.
7) 3-Phospho-D-glyceroyl phosphate <=> 3-Phospho-D-glycerate. Reaction R01512 (DCF50_p2829), as in step 3 of module M00002.
8) 3-Phospho-D-glycerate <=> 2-Phospho-D-glycerate. Reaction R01518 (DCF50_p2827, DCF50_p801), as in step 4 of module M00002.
9) 2-Phospho-D-glycerate <=> Phosphoenolpyruvate. Reaction R00658 (DCF50_p2826), as in step 5 of module M00002.
10) Phosphoenolpyruvate => Pyruvate. Reaction R00200 (DCF50_p653), as in step 6 of module M00002.

Reductive citrate cycle (Arnon-Buchanan cycle) (module M00173, partly present):
1) Acetyl-CoA <=> Pyruvate. Reaction R01196 (DCF50_p980, DCF50_p979, DCF50_p269, DCF50_p2740), as in the alternative to steps 1-3 of module M00307. Alternatively: Reaction R10866 (DCF50_p269, DCF50_p2740), as in the alternative to steps 1-3 of module M00307.
2) Pyruvate => Phosphoenolpyruvate. ATP + Pyruvate + Orthophosphate <=> AMP + Phosphoenolpyruvate + Diphosphate (R00206, EC 2.7.9.1). Catalysed by pyruvate, orthophosphate dikinase: DCF50_p2541.
3) Phosphoenolpyruvate => Oxaloacetate. Reaction R00345. No gene is listed for this step.
Alternative to steps 2-3: Pyruvate => Oxaloacetate. ATP + Pyruvate + HCO3- <=> ADP + Orthophosphate + Oxaloacetate (R00344, EC 6.4.1.1). Catalysed by pyruvate carboxylase: DCF50_p2314.
4) Oxaloacetate <=> (S)-Malate. Reaction R00342. No gene is listed for this step.
5) (S)-Malate <=> Fumarate. (S)-Malate <=> Fumarate + H2O (R01082, EC 4.2.1.2). Catalysed by fumarate hydratase subunit alpha: Fumarate hydratase class I (DCF50_p2652); fumarate hydratase subunit beta: Fumarate hydratase class I (DCF50_p2651).
6) Fumarate <=> Succinate. Reaction R02164 or R00402. No gene is listed for this step.
7) Succinate <=> Succinyl-CoA. ATP + Succinate + CoA <=> ADP + Orthophosphate + Succinyl-CoA (R00405, EC 6.2.1.5). Catalysed by succinyl-CoA synthetase alpha subunit: sucD2 (DCF50_p395); succinyl-CoA synthetase beta subunit: sucC (DCF50_p393).
8) Succinyl-CoA <=> 2-Oxoglutarate. 2 Reduced ferredoxin + Succinyl-CoA + CO2 + 2 H+ <=> 2 Oxidized ferredoxin + 2-Oxoglutarate + CoA (R01197, EC 1.2.7.11, 1.2.7.3). Catalysed by 2-oxoglutarate/2-oxoacid ferredoxin oxidoreductase subunit alpha: DCF50_p980; 2-oxoglutarate/2-oxoacid ferredoxin oxidoreductase subunit beta: DCF50_p979; 2-oxoglutarate ferredoxin oxidoreductase subunit delta: DCF50_p981; 2-oxoglutarate ferredoxin oxidoreductase subunit gamma: DCF50_p978.
9) 2-Oxoglutarate <=> Isocitrate. Reaction R00267 (DCF50_p1096), as in step 3 of module M00010.
10) Isocitrate => cis-Aconitate. Reaction R01900. No gene is listed for this step.
11) cis-Aconitate => Citrate. Reaction R01325. No gene is listed for this step.
12) Citrate => (3S)-Citryl-CoA. Reaction R01322. No gene is listed for this step.
13) (3S)-Citryl-CoA => Oxaloacetate + Acetyl-CoA. Reaction R00354. No gene is listed for this step.

Serine biosynthesis, glycerate-3P => serine (module M00020, partly present):
1) 3-Phospho-D-glycerate => 3-Phosphonooxypyruvate. 3-Phospho-D-glycerate + NAD+ <=> 3-Phosphonooxypyruvate + NADH + H+ (R01513, EC 1.1.1.95). Catalysed by D-3-phosphoglycerate dehydrogenase / 2-oxoglutarate reductase: DCF50_p2039, DCF50_p2120.
2) 3-Phosphonooxypyruvate => O-Phospho-L-serine. O-Phospho-L-serine + 2-Oxoglutarate <=> 3-Phosphonooxypyruvate + L-Glutamate (R04173, EC 2.6.1.52). Catalysed by phosphoserine aminotransferase: DCF50_p2040.
3) O-Phospho-L-serine => L-Serine. Reaction R00582. No gene is listed for this step.

Further reactions:
Acetyl-CoA => Malonyl-CoA. ATP + Acetyl-CoA + HCO3- <=> ADP + Orthophosphate + Malonyl-CoA (R00742, EC 6.4.1.2). Catalysed by acetyl-CoA carboxylase, biotin carboxylase subunit: accC (DCF50_p2717); acetyl-CoA carboxylase carboxyl transferase subunit alpha: accA (DCF50_p2715); acetyl-CoA carboxylase carboxyl transferase subunit beta: accD (DCF50_p2716); acetyl-CoA carboxylase biotin carboxyl carrier protein: accB (DCF50_p2719).
Glycine => L-Serine. 5,10-Methylenetetrahydrofolate + Glycine + H2O <=> Tetrahydrofolate + L-Serine (R00945, EC 2.1.2.1). Catalysed by glycine hydroxymethyltransferase: DCF50_p2888.
Hydroxypyruvate => D-Glycerate. D-Glycerate + NAD+ <=> Hydroxypyruvate + NADH + H+ (R01388, EC 1.1.1.29). Catalysed by glycerate dehydrogenase: DCF50_p1017.
Glycine => Ammonia. Glycine + Tetrahydrofolate + NAD+ <=> 5,10-Methylenetetrahydrofolate + Ammonia + CO2 + NADH + H+ (R01221, EC 1.4.1.27). Catalysed by dihydrolipoyl dehydrogenase: DCF50_p216; glycine cleavage system H protein: DCF50_p219.
(S)-Malate <=> Pyruvate. (S)-Malate + NAD+ <=> Pyruvate + CO2 + NADH + H+ (R00214, EC 1.1.1.38). Catalysed by malate dehydrogenase (oxaloacetate-decarboxylating): DCF50_p397.
CO2 <=> Formylmethanofuran. Formylmethanofuran + 2 Oxidized ferredoxin + H2O <=> Methanofuran + 2 Reduced ferredoxin + CO2 + 2 H+ (R03015, EC 1.2.7.12). Catalysed by formylmethanofuran dehydrogenase subunit E: DCF50_p2223.
5-Methyl-5,6,7,8-tetrahydromethanopterin + Coenzyme M => 2-(Methylthio)ethanesulfonate. 5-Methyl-5,6,7,8-tetrahydromethanopterin + Coenzyme M + 2 Sodium cation(side 1) <=> 5,6,7,8-Tetrahydromethanopterin + 2-(Methylthio)ethanesulfonate + 2 Sodium cation(side 2) (R04347, EC 7.2.1.4). Catalysed by tetrahydromethanopterin S-methyltransferase subunit H: DCF50_p692.
Acetate => Acetyl-CoA. ATP + Acetate + CoA <=> AMP + Diphosphate + Acetyl-CoA (R00235, EC 6.2.1.1). Catalysed by acetyl-CoA synthetase: DCF50_p435, DCF50_p733, DCF50_p976.
Acetyl-CoA => 5-Methyl-5,6,7,8-tetrahydromethanopterin. Acetyl-CoA + 5,6,7,8-Tetrahydromethanopterin <=> CoA + 5-Methyl-5,6,7,8-tetrahydromethanopterin + CO (R09096). Catalysed by acetyl-CoA decarbonylase/synthase, CODH/ACS complex subunit delta: acsD; acetyl-CoA decarbonylase/synthase, CODH/ACS complex subunit gamma: acsC.
Dihydrolipoylprotein => Lipoylprotein. Dihydrolipoylprotein + NAD+ <=> Lipoylprotein + NADH + H+ (R03815, EC 1.8.1.4). Catalysed by dihydrolipoyl dehydrogenase: DCF50_p216.
CO => Acetyl-CoA. Acetyl-CoA + Tetrahydrosarcinapterin <=> CoA + 5-Methyl-H4SPT + CO (R10219). Catalysed by acetyl-CoA decarbonylase/synthase, CODH/ACS complex subunit delta: acsD; acetyl-CoA decarbonylase/synthase, CODH/ACS complex subunit gamma: acsC.
D-Ribose 5-phosphate <=> 5-Phospho-alpha-D-ribose 1-diphosphate. ATP + D-Ribose 5-phosphate <=> AMP + 5-Phospho-alpha-D-ribose 1-diphosphate (R01049, EC 2.7.6.1). Catalysed by ribose-phosphate pyrophosphokinase: DCF50_p322.
2-Oxoglutarate => Succinyl-CoA. 2-Oxoglutarate + CoA + NAD+ <=> Succinyl-CoA + CO2 + NADH + H+ (R08549, EC 1.2.1.105). Catalysed by dihydrolipoyl dehydrogenase: DCF50_p216.
alpha-D-Glucose 6-phosphate <=> beta-D-Fructose 6-phosphate (R02740, EC 5.3.1.9). Catalysed by glucose-6-phosphate isomerase: DCF50_p2790.
L-Serine => Ammonia + Pyruvate. L-Serine <=> Pyruvate + Ammonia (R00220, EC 4.3.1.17). Catalysed by L-serine dehydratase: DCF50_p2172, DCF50_p2173.
Formylmethanofuran => Formate. Formylmethanofuran + H2O <=> Formate + Methanofuran (R08060, EC 1.2.7.12). Catalysed by formylmethanofuran dehydrogenase subunit E: DCF50_p2223.
Formate => CO2. Formate + NAD+ <=> H+ + CO2 + NADH (R00519, EC 1.17.1.9). Catalysed by formate dehydrogenase major subunit: DCF50_p927; formate dehydrogenase iron-sulfur subunit: DCF50_p925; formate dehydrogenase subunit gamma: DCF50_p924.
Links Coenzyme M + 5-Methyl-H4SPT and 2-(Methylthio)ethanesulfonate + Tetrahydrosarcinapterin. 5-Methyl-H4SPT + Coenzyme M + 2 Sodium cation(side 1) <=> Tetrahydrosarcinapterin + 2-(Methylthio)ethanesulfonate + 2 Sodium cation(side 2) (R12291, EC 7.2.1.4). Catalysed by tetrahydromethanopterin S-methyltransferase subunit H: DCF50_p692.

Modules complete in this genome:
Cysteine biosynthesis, serine => cysteine (M00021)
Citrate cycle, first carbon oxidation, oxaloacetate => 2-oxoglutarate (M00010)
Glycolysis, core module involving three-carbon compounds (M00002)
PRPP biosynthesis, ribose-5P => PRPP (M00005)
Reductive acetyl-CoA pathway (Wood-Ljungdahl pathway) (M00377)
Pentose phosphate pathway, non-oxidative phase, fructose-6P => ribose-5P (M00007)
Phosphate acetyltransferase-acetate kinase pathway, acetyl-CoA => acetate (M00579)
Pyruvate oxidation, pyruvate => acetyl-CoA (M00307)
